One subsystem of KBase model GCF_001483845.1, a genome-scale metabolic model of Campylobacter coli: 5 reactions and 5 genes.
The model file names no subsystems; reactions are grouped by the subsystem or pathway that their identifiers have in BiGG, VMH, KEGG or MetaCyc, so a group may be only a fragment of its pathway.

1. sedoheptulose-7-phosphate:D-glyceraldehyde-3-phosphate glyceronetransferase, EC 2.2.1.2
   Glyceraldehyde3-phosphate + Sedoheptulose7-phosphate <-> D-fructose-6-phosphate + D-Erythrose4-phosphate  (cytosol)
   Genes: ATE51_RS09045

2. Sedoheptulose-7-phosphate:D-glyceraldehyde-3-phosphate glycolaldehyde transferase, EC 2.2.1.1
   Glyceraldehyde3-phosphate + Sedoheptulose7-phosphate <-> ribose-5-phosphate + D-Xylulose5-phosphate  (cytosol)
   Genes: ATE51_RS00580

3. D-ribose-5-phosphate aldose-ketose-isomerase, EC 5.3.1.6
   ribose-5-phosphate <-> D-Ribulose5-phosphate  (cytosol)
   Genes: ATE51_RS04210

4. D-Ribulose-5-phosphate 3-epimerase, EC 5.1.3.1
   D-Ribulose5-phosphate <-> D-Xylulose5-phosphate  (cytosol)
   Genes: ATE51_RS08170

5. ATP:D-ribose-5-phosphate diphosphotransferase, EC 2.7.6.1
   ATP + ribose-5-phosphate <-> AMP + H+ + PRPP  (cytosol)
   Genes: ATE51_RS04245

Subsystem: Pentose phosphate pathway